Degradation of aromatic compounds - Brasilonema octagenarum
KEGG pathway box01220
Organism: Brasilonema octagenarum (Prokaryotes > Bacteria > Cyanobacteriota > Brasilonema)
Genes are placed on KEGG's reference pathway by orthology. The organism may not use every step.
Only part of this genome's gene assignments is listed here.
Class: Pathway map

Reactions:
epsilon-Caprolactone => 6-Hydroxyhexanoic acid. epsilon-Caprolactone + H2O <=> 6-Hydroxyhexanoic acid (R03751, EC 3.1.1.17). Catalysed by gluconolactonase: DP113_27700.
1-Hydroxymethylnaphthalene => 1-Naphthaldehyde. 1-Hydroxymethylnaphthalene + NAD+ <=> 1-Naphthaldehyde + NADH + H+ (R06917, EC 1.1.1.1). Catalysed by S-(hydroxymethyl)glutathione dehydrogenase / alcohol dehydrogenase: DP113_20160.
(2-Naphthyl)methanol => 2-Naphthaldehyde. (2-Naphthyl)methanol + NAD+ <=> 2-Naphthaldehyde + NADH + H+ (R06927, EC 1.1.1.1). Catalysed by S-(hydroxymethyl)glutathione dehydrogenase / alcohol dehydrogenase: DP113_20160.
